Biosynthesis of amino acids - Salicibibacter halophilus
KEGG pathway sale01230
Organism: Salicibibacter halophilus (Prokaryotes > Bacteria > Bacilli > Salicibibacter)
The steps and any description are KEGG's general ones. This genome's genes are matched to them by orthology.
Class: Pathway map

This map presents a modular architecture of the biosynthesis pathways of twenty amino acids, which may be viewed as consisting of the core part and its extensions. The core part is the KEGG module for conversion of three-carbon compounds from glyceraldehyde-3P to pyruvate, together with the pathways around serine and glycine. This KEGG module is the most conserved one in the KEGG MODULE database and is found in almost all the completely sequenced genomes. The extensions are the pathways containing the reaction modules RM001, RM033, RM032, and RM002 for biosynthesis of branched-chain amino acids (left) and basic amino acids (bottom), and the pathways for biosynthesis of histidine and aromatic amino acids (top right). It is interesting to note that the so-called essential amino acids that cannot be synthesized in human and other organisms generally appear in these extensions. Furthermore, the bottom extension of basic amino acids appears to be most divergent containing multiple pathways for lysine biosynthesis and multiple gene sets for arginine biosynthesis.

## Valine/isoleucine biosynthesis, pyruvate => valine / 2-oxobutanoate => isoleucine (module M00019, complete in this genome)
(1) Pyruvate => (S)-2-Acetolactate. (S)-2-Acetolactate + CO2 <=> 2 Pyruvate (R00226, EC 2.2.1.6). Catalysed by acetolactate synthase I/II/III large subunit: ilvB (EPH95_07570); acetolactate synthase I/III small subunit: ilvN (EPH95_07565).
(2) (S)-2-Acetolactate <=> 3-Hydroxy-3-methyl-2-oxobutanoic acid (R05071, EC 1.1.1.86). Catalysed by ketol-acid reductoisomerase: ilvC (EPH95_07560).
(3) 3-Hydroxy-3-methyl-2-oxobutanoic acid => (R)-2,3-Dihydroxy-3-methylbutanoate. (R)-2,3-Dihydroxy-3-methylbutanoate + NADP+ <=> 3-Hydroxy-3-methyl-2-oxobutanoic acid + NADPH + H+ (R04440, EC 1.1.1.86). Catalysed by ketol-acid reductoisomerase: ilvC.
Alternative to steps 2-3: (S)-2-Acetolactate => (R)-2,3-Dihydroxy-3-methylbutanoate. (R)-2,3-Dihydroxy-3-methylbutanoate + NADP+ <=> (S)-2-Acetolactate + NADPH + H+ (R04439, EC 1.1.1.86). Catalysed by ketol-acid reductoisomerase: ilvC.
(4) (R)-2,3-Dihydroxy-3-methylbutanoate => 3-Methyl-2-oxobutanoic acid. (R)-2,3-Dihydroxy-3-methylbutanoate <=> 3-Methyl-2-oxobutanoic acid + H2O (R04441, EC 4.2.1.9). Catalysed by dihydroxy-acid dehydratase: ilvD (EPH95_17060).
(5) 3-Methyl-2-oxobutanoic acid <=> L-Valine. L-Valine + 2-Oxoglutarate <=> 3-Methyl-2-oxobutanoic acid + L-Glutamate (R01214, EC 2.6.1.42). Catalysed by branched-chain amino acid aminotransferase: ilvE (EPH95_07580), EPH95_12580.
(6) New starting compound: 2-Oxobutanoate => (S)-2-Aceto-2-hydroxybutanoate. Pyruvate + 2-Oxobutanoate <=> (S)-2-Aceto-2-hydroxybutanoate + CO2 (R08648, EC 2.2.1.6). Catalysed by acetolactate synthase I/II/III large subunit: ilvB; acetolactate synthase I/III small subunit: ilvN.
(7) (S)-2-Aceto-2-hydroxybutanoate <=> (R)-3-Hydroxy-3-methyl-2-oxopentanoate (R05069, EC 1.1.1.86). Catalysed by ketol-acid reductoisomerase: ilvC.
(8) (R)-3-Hydroxy-3-methyl-2-oxopentanoate => (R)-2,3-Dihydroxy-3-methylpentanoate. (R)-2,3-Dihydroxy-3-methylpentanoate + NADP+ <=> (R)-3-Hydroxy-3-methyl-2-oxopentanoate + NADPH + H+ (R05068, EC 1.1.1.86). Catalysed by ketol-acid reductoisomerase: ilvC.
(9) (R)-2,3-Dihydroxy-3-methylpentanoate => (S)-3-Methyl-2-oxopentanoic acid. (R)-2,3-Dihydroxy-3-methylpentanoate <=> (S)-3-Methyl-2-oxopentanoic acid + H2O (R05070, EC 4.2.1.9). Catalysed by dihydroxy-acid dehydratase: ilvD.
(10) (S)-3-Methyl-2-oxopentanoic acid <=> L-Isoleucine. L-Isoleucine + 2-Oxoglutarate <=> (S)-3-Methyl-2-oxopentanoic acid + L-Glutamate (R02199, EC 2.6.1.42). Catalysed by branched-chain amino acid aminotransferase: ilvE, EPH95_12580.

## Methionine biosynthesis, aspartate => homoserine => methionine (module M00017, complete in this genome)
(1) L-Aspartate => 4-Phospho-L-aspartate. ATP + L-Aspartate <=> ADP + 4-Phospho-L-aspartate (R00480, EC 2.7.2.4). Catalysed by aspartate kinase: dapG (EPH95_02600), EPH95_05050.
(2) 4-Phospho-L-aspartate => L-Aspartate 4-semialdehyde. L-Aspartate 4-semialdehyde + Orthophosphate + NADP+ <=> 4-Phospho-L-aspartate + NADPH + H+ (R02291, EC 1.2.1.11). Catalysed by aspartate-semialdehyde dehydrogenase: asd (EPH95_02605).
(3) L-Aspartate 4-semialdehyde => L-Homoserine. L-Homoserine + NAD+ <=> L-Aspartate 4-semialdehyde + NADH + H+ (R01773, EC 1.1.1.3). Catalysed by homoserine dehydrogenase: EPH95_01500, EPH95_09095. Alternatively: L-Homoserine + NADP+ <=> L-Aspartate 4-semialdehyde + NADPH + H+ (R01775, EC 1.1.1.3). Catalysed by homoserine dehydrogenase: EPH95_01500, EPH95_09095.
(4) L-Homoserine => O-Succinyl-L-homoserine. Succinyl-CoA + L-Homoserine <=> CoA + O-Succinyl-L-homoserine (R01777, EC 2.3.1.46). Catalysed by homoserine O-succinyltransferase/O-acetyltransferase: metA (EPH95_02125).
(5) O-Succinyl-L-homoserine => L-Cystathionine. O-Succinyl-L-homoserine + L-Cysteine <=> L-Cystathionine + Succinate (R03260, EC 2.5.1.48). Catalysed by cystathionine gamma-synthase: EPH95_01060.
(6) From the product of step 3: L-Homoserine => O-Phospho-L-homoserine. ATP + L-Homoserine <=> ADP + O-Phospho-L-homoserine (R01771, EC 2.7.1.39). Catalysed by homoserine kinase: EPH95_09085.
(7) O-Phospho-L-homoserine => L-Cystathionine. Reaction R13363. No gene is listed for this step.
(8) L-Cystathionine => L-Homocysteine. L-Cystathionine + H2O <=> L-Homocysteine + Ammonia + Pyruvate (R01286, EC 4.4.1.13). Catalysed by cysteine-S-conjugate beta-lyase: EPH95_08740.
(9) L-Homocysteine => L-Methionine. 5-Methyltetrahydrofolate + L-Homocysteine <=> Tetrahydrofolate + L-Methionine (R00946, EC 2.1.1.13). Catalysed by methionine synthase / methylenetetrahydrofolate reductase (NADH): EPH95_01065. Alternatively: 5-Methyltetrahydropteroyltri-L-glutamate + L-Homocysteine <=> Tetrahydropteroyltri-L-glutamate + L-Methionine (R04405, EC 2.1.1.14). Catalysed by 5-methyltetrahydropteroyltriglutamate--homocysteine methyltransferase: metE (EPH95_11345).

## Lysine biosynthesis, acetyl-DAP pathway, aspartate => lysine (module M00525, complete in this genome)
(1) L-Aspartate => 4-Phospho-L-aspartate. Reaction R00480 (dapG, EPH95_05050), as in step 1 of module M00017.
(2) 4-Phospho-L-aspartate => L-Aspartate 4-semialdehyde. Reaction R02291 (asd), as in step 2 of module M00017.
(3) L-Aspartate 4-semialdehyde => (2S,4S)-4-Hydroxy-2,3,4,5-tetrahydrodipicolinate. L-Aspartate 4-semialdehyde + Pyruvate <=> (2S,4S)-4-Hydroxy-2,3,4,5-tetrahydrodipicolinate + H2O (R10147, EC 4.3.3.7). Catalysed by 4-hydroxy-tetrahydrodipicolinate synthase: dapA (EPH95_01520).
(4) (2S,4S)-4-Hydroxy-2,3,4,5-tetrahydrodipicolinate => 2,3,4,5-Tetrahydrodipicolinate. 2,3,4,5-Tetrahydrodipicolinate + NAD+ + H2O <=> (2S,4S)-4-Hydroxy-2,3,4,5-tetrahydrodipicolinate + NADH + H+ (R04198, EC 1.17.1.8). Catalysed by 4-hydroxy-tetrahydrodipicolinate reductase: EPH95_01310. Alternatively: 2,3,4,5-Tetrahydrodipicolinate + NADP+ + H2O <=> (2S,4S)-4-Hydroxy-2,3,4,5-tetrahydrodipicolinate + NADPH + H+ (R04199, EC 1.17.1.8). Catalysed by 4-hydroxy-tetrahydrodipicolinate reductase: EPH95_01310.
(5) 2,3,4,5-Tetrahydrodipicolinate => N-Acetyl-L-2-amino-6-oxopimelate. 2,3,4,5-Tetrahydrodipicolinate + Acetyl-CoA + H2O <=> N-Acetyl-L-2-amino-6-oxopimelate + CoA (R04364, EC 2.3.1.89). Catalysed by tetrahydrodipicolinate N-acetyltransferase: dapD (EPH95_05280).
(6) N-Acetyl-L-2-amino-6-oxopimelate => N6-Acetyl-LL-2,6-diaminoheptanedioate. Reaction R04467. No gene is listed for this step.
(7) N6-Acetyl-LL-2,6-diaminoheptanedioate => LL-2,6-Diaminoheptanedioate. N6-Acetyl-LL-2,6-diaminoheptanedioate + H2O <=> Acetate + LL-2,6-Diaminoheptanedioate (R02733, EC 3.5.1.47). Catalysed by N-acetyldiaminopimelate deacetylase: EPH95_05275.
(8) LL-2,6-Diaminoheptanedioate <=> meso-2,6-Diaminoheptanedioate (R02735, EC 5.1.1.7). Catalysed by diaminopimelate epimerase: EPH95_09045.
(9) meso-2,6-Diaminoheptanedioate => L-Lysine. meso-2,6-Diaminoheptanedioate <=> L-Lysine + CO2 (R00451, EC 4.1.1.20). Catalysed by diaminopimelate decarboxylase: lysA (EPH95_00900).

## Histidine biosynthesis, PRPP => histidine (module M00026, complete in this genome)
(1) 5-Phospho-alpha-D-ribose 1-diphosphate => 1-(5-Phospho-D-ribosyl)-ATP. 1-(5-Phospho-D-ribosyl)-ATP + Diphosphate <=> ATP + 5-Phospho-alpha-D-ribose 1-diphosphate (R01071, EC 2.4.2.17). Catalysed by ATP phosphoribosyltransferase: EPH95_12340; ATP phosphoribosyltransferase regulatory subunit: EPH95_12335.
(2) 1-(5-Phospho-D-ribosyl)-ATP => Phosphoribosyl-AMP. 1-(5-Phospho-D-ribosyl)-ATP + H2O <=> Phosphoribosyl-AMP + Diphosphate (R04035, EC 3.6.1.31). Catalysed by phosphoribosyl-AMP cyclohydrolase / phosphoribosyl-ATP pyrophosphohydrolase: EPH95_12370.
(3) Phosphoribosyl-AMP => 5-(5-Phospho-D-ribosylaminoformimino)-1-(5-phosphoribosyl)-imidazole-4-carboxamide. Phosphoribosyl-AMP + H2O <=> 5-(5-Phospho-D-ribosylaminoformimino)-1-(5-phosphoribosyl)-imidazole-4-carboxamide (R04037, EC 3.5.4.19). Catalysed by phosphoribosyl-AMP cyclohydrolase / phosphoribosyl-ATP pyrophosphohydrolase: EPH95_12370.
(4) 5-(5-Phospho-D-ribosylaminoformimino)-1-(5-phosphoribosyl)-imidazole-4-carboxamide <=> N-(5'-Phospho-D-1'-ribulosylformimino)-5-amino-1-(5''-phospho-D-ribosyl)-4-imidazolecarboxamide (R04640, EC 5.3.1.16). Catalysed by phosphoribosylformimino-5-aminoimidazole carboxamide ribotide isomerase: hisA (EPH95_12360).
(5) N-(5'-Phospho-D-1'-ribulosylformimino)-5-amino-1-(5''-phospho-D-ribosyl)-4-imidazolecarboxamide => D-erythro-1-(Imidazol-4-yl)glycerol 3-phosphate. N-(5'-Phospho-D-1'-ribulosylformimino)-5-amino-1-(5''-phospho-D-ribosyl)-4-imidazolecarboxamide + L-Glutamine <=> D-erythro-1-(Imidazol-4-yl)glycerol 3-phosphate + 1-(5'-Phosphoribosyl)-5-amino-4-imidazolecarboxamide + L-Glutamate (R04558, EC 4.3.2.10). Catalysed by imidazole glycerol-phosphate synthase subunit HisF: hisF (EPH95_12365); imidazole glycerol-phosphate synthase subunit HisH: hisH (EPH95_12355).
(6) D-erythro-1-(Imidazol-4-yl)glycerol 3-phosphate => 3-(Imidazol-4-yl)-2-oxopropyl phosphate. D-erythro-1-(Imidazol-4-yl)glycerol 3-phosphate <=> 3-(Imidazol-4-yl)-2-oxopropyl phosphate + H2O (R03457, EC 4.2.1.19). Catalysed by imidazoleglycerol-phosphate dehydratase: hisB (EPH95_12350).
(7) 3-(Imidazol-4-yl)-2-oxopropyl phosphate => L-Histidinol phosphate. L-Histidinol phosphate + 2-Oxoglutarate <=> 3-(Imidazol-4-yl)-2-oxopropyl phosphate + L-Glutamate (R03243, EC 2.6.1.9). Catalysed by histidinol-phosphate aminotransferase: EPH95_01245.
(8) L-Histidinol phosphate => L-Histidinol. L-Histidinol phosphate + H2O <=> L-Histidinol + Orthophosphate (R03013, EC 3.1.3.15). Catalysed by histidinol-phosphatase (PHP family): hisJ (EPH95_08275).
(9) L-Histidinol => L-Histidinal. L-Histidinol + NAD+ <=> L-Histidinal + NADH + H+ (R03012, EC 1.1.1.23). Catalysed by histidinol dehydrogenase: hisD (EPH95_12345).
(10) L-Histidinal => L-Histidine. L-Histidinal + H2O + NAD+ <=> L-Histidine + NADH + H+ (R01163, EC 1.1.1.23). Catalysed by histidinol dehydrogenase: hisD.

## Shikimate pathway, phosphoenolpyruvate + erythrose-4P => chorismate (module M00022, complete in this genome)
(1) Phosphoenolpyruvate + D-Erythrose 4-phosphate => 2-Dehydro-3-deoxy-D-arabino-heptonate 7-phosphate. Phosphoenolpyruvate + D-Erythrose 4-phosphate + H2O <=> 2-Dehydro-3-deoxy-D-arabino-heptonate 7-phosphate + Orthophosphate (R01826, EC 2.5.1.54). Catalysed by 3-deoxy-7-phosphoheptulonate synthase / chorismate mutase: aroF (EPH95_08410).
(2) 2-Dehydro-3-deoxy-D-arabino-heptonate 7-phosphate => 3-Dehydroquinate. 2-Dehydro-3-deoxy-D-arabino-heptonate 7-phosphate <=> 3-Dehydroquinate + Orthophosphate (R03083, EC 4.2.3.4). Catalysed by 3-dehydroquinate synthase: EPH95_01205.
(3) 3-Dehydroquinate => 3-Dehydroshikimate. 3-Dehydroquinate <=> 3-Dehydroshikimate + H2O (R03084, EC 4.2.1.10). Catalysed by 3-dehydroquinate dehydratase I: aroD (EPH95_11445).
(4) 3-Dehydroshikimate => Shikimate. Shikimate + NADP+ <=> 3-Dehydroshikimate + NADPH + H+ (R02413, EC 1.1.1.25). Catalysed by shikimate dehydrogenase: EPH95_18505.
(5) Shikimate => Shikimate 3-phosphate. ATP + Shikimate <=> ADP + Shikimate 3-phosphate (R02412, EC 2.7.1.71). Catalysed by shikimate kinase: EPH95_11440.
(6) Shikimate 3-phosphate => 5-O-(1-Carboxyvinyl)-3-phosphoshikimate. Phosphoenolpyruvate + Shikimate 3-phosphate <=> Orthophosphate + 5-O-(1-Carboxyvinyl)-3-phosphoshikimate (R03460, EC 2.5.1.19). Catalysed by 3-phosphoshikimate 1-carboxyvinyltransferase: aroA (EPH95_01255).
(7) 5-O-(1-Carboxyvinyl)-3-phosphoshikimate => Chorismate. 5-O-(1-Carboxyvinyl)-3-phosphoshikimate <=> Chorismate + Orthophosphate (R01714, EC 4.2.3.5). Catalysed by chorismate synthase: EPH95_01200.

## Pentose phosphate pathway, non-oxidative phase, fructose-6P => ribose-5P (module M00007, complete in this genome)
(1) D-Fructose 6-phosphate + D-Glyceraldehyde 3-phosphate <=> D-Erythrose 4-phosphate + D-Xylulose 5-phosphate (R01067, EC 2.2.1.1). Catalysed by transketolase: tkt (EPH95_02195).
(2) D-Erythrose 4-phosphate + D-Fructose 6-phosphate <=> Sedoheptulose 7-phosphate + D-Glyceraldehyde 3-phosphate. Sedoheptulose 7-phosphate + D-Glyceraldehyde 3-phosphate <=> D-Erythrose 4-phosphate + D-Fructose 6-phosphate (R08575, EC 2.2.1.2). Catalysed by transaldolase: fsa (EPH95_11640).
(3) Sedoheptulose 7-phosphate + D-Glyceraldehyde 3-phosphate <=> D-Ribose 5-phosphate + D-Xylulose 5-phosphate (R01641, EC 2.2.1.1). Catalysed by transketolase: tkt.
(4) D-Xylulose 5-phosphate <=> D-Ribulose 5-phosphate. D-Ribulose 5-phosphate <=> D-Xylulose 5-phosphate (R01529, EC 5.1.3.1). Catalysed by ribulose-phosphate 3-epimerase: EPH95_04675.
(5) D-Ribulose 5-phosphate <=> D-Ribose 5-phosphate. D-Ribose 5-phosphate <=> D-Ribulose 5-phosphate (R01056, EC 5.3.1.6). Catalysed by ribose 5-phosphate isomerase A: rpiA (EPH95_16420); ribose 5-phosphate isomerase B: rpiB (EPH95_11705).

## Citrate cycle, first carbon oxidation, oxaloacetate => 2-oxoglutarate (module M00010, complete in this genome)
(1) Oxaloacetate + Acetyl-CoA => Citrate. Citrate + CoA <=> Acetyl-CoA + H2O + Oxaloacetate (R00351, EC 2.3.3.1, 2.3.3.5). Catalysed by citrate synthase: EPH95_03390, mmgD (EPH95_17070); 2-methylcitrate synthase: citZ (EPH95_08105).
(2) Citrate => Isocitrate. Citrate <=> cis-Aconitate + H2O (R01325, EC 4.2.1.3). Catalysed by aconitate hydratase A / 2-methylisocitrate dehydratase: acnA (EPH95_02165), EPH95_13710. Then: Isocitrate <=> cis-Aconitate + H2O (R01900, EC 4.2.1.3). Catalysed by aconitate hydratase A / 2-methylisocitrate dehydratase: acnA, EPH95_13710. Alternatively: Citrate <=> Isocitrate (R01324, EC 4.2.1.3). Catalysed by aconitate hydratase A / 2-methylisocitrate dehydratase: acnA, EPH95_13710.
(3) Isocitrate => 2-Oxoglutarate. Isocitrate + NADP+ <=> Oxalosuccinate + NADPH + H+ (R01899, EC 1.1.1.42). Catalysed by isocitrate dehydrogenase: EPH95_08100. Then: Oxalosuccinate <=> 2-Oxoglutarate + CO2 (R00268, EC 1.1.1.42). Catalysed by isocitrate dehydrogenase: EPH95_08100. Alternatively: Isocitrate + NADP+ <=> 2-Oxoglutarate + CO2 + NADPH + H+ (R00267, EC 1.1.1.42). Catalysed by isocitrate dehydrogenase: EPH95_08100.

## Proline biosynthesis, glutamate => proline (module M00015, complete in this genome)
(1) L-Glutamate => L-Glutamyl 5-phosphate. ATP + L-Glutamate <=> ADP + L-Glutamyl 5-phosphate (R00239, EC 2.7.2.11). Catalysed by glutamate 5-kinase: proB (EPH95_05030).
(2) L-Glutamyl 5-phosphate => L-Glutamate 5-semialdehyde. L-Glutamate 5-semialdehyde + Orthophosphate + NADP+ <=> L-Glutamyl 5-phosphate + NADPH + H+ (R03313, EC 1.2.1.41). Catalysed by glutamate-5-semialdehyde dehydrogenase: EPH95_05035.
(3) L-Glutamate 5-semialdehyde => (S)-1-Pyrroline-5-carboxylate. L-Glutamate 5-semialdehyde <=> (S)-1-Pyrroline-5-carboxylate + H2O (R03314). Non-enzymatic.
(4) (S)-1-Pyrroline-5-carboxylate => L-Proline. L-Proline + NADP+ <=> (S)-1-Pyrroline-5-carboxylate + NADPH + H+ (R01251, EC 1.5.1.2). Catalysed by pyrroline-5-carboxylate reductase: proC (EPH95_05040).

## Arginine biosynthesis, ornithine => arginine (module M00844, complete in this genome)
(1) Carbamoyl phosphate + L-Ornithine => L-Citrulline. Carbamoyl phosphate + L-Ornithine <=> Orthophosphate + L-Citrulline (R01398, EC 2.1.3.3). Catalysed by ornithine carbamoyltransferase: argF (EPH95_06910).
(2) L-Citrulline + L-Aspartate => N-(L-Arginino)succinate. ATP + L-Citrulline + L-Aspartate <=> AMP + Diphosphate + N-(L-Arginino)succinate (R01954, EC 6.3.4.5). Catalysed by argininosuccinate synthase: EPH95_08210.
(3) N-(L-Arginino)succinate => L-Arginine + Fumarate. N-(L-Arginino)succinate <=> Fumarate + L-Arginine (R01086, EC 4.3.2.1). Catalysed by argininosuccinate lyase: argH (EPH95_08205).

## Cysteine biosynthesis, serine => cysteine (module M00021, complete in this genome)
(1) L-Serine => O-Acetyl-L-serine. L-Serine + Acetyl-CoA <=> O-Acetyl-L-serine + CoA (R00586, EC 2.3.1.30). Catalysed by serine O-acetyltransferase: cysE (EPH95_10270).
(2) O-Acetyl-L-serine + Hydrogen sulfide => L-Cysteine. O-Acetyl-L-serine + Hydrogen sulfide <=> L-Cysteine + Acetate (R00897, EC 2.5.1.47). Catalysed by cysteine synthase: cysK (EPH95_08495), cysK (EPH95_10425).

## Lysine biosynthesis, succinyl-DAP pathway, aspartate => lysine (module M00016, partly present)
(1) L-Aspartate => 4-Phospho-L-aspartate. Reaction R00480 (dapG, EPH95_05050), as in step 1 of module M00017.
(2) 4-Phospho-L-aspartate => L-Aspartate 4-semialdehyde. Reaction R02291 (asd), as in step 2 of module M00017.
(3) L-Aspartate 4-semialdehyde => (2S,4S)-4-Hydroxy-2,3,4,5-tetrahydrodipicolinate. Reaction R10147 (dapA), as in step 3 of module M00525.
(4) (2S,4S)-4-Hydroxy-2,3,4,5-tetrahydrodipicolinate => 2,3,4,5-Tetrahydrodipicolinate. Reaction R04198 (EPH95_01310), as in step 4 of module M00525. Alternatively: Reaction R04199 (EPH95_01310), as in step 4 of module M00525.
(5) 2,3,4,5-Tetrahydrodipicolinate => N-Succinyl-2-L-amino-6-oxoheptanedioate. Reaction R04365. No gene is listed for this step.
(6) N-Succinyl-2-L-amino-6-oxoheptanedioate => N-Succinyl-LL-2,6-diaminoheptanedioate. N-Succinyl-LL-2,6-diaminoheptanedioate + 2-Oxoglutarate <=> N-Succinyl-2-L-amino-6-oxoheptanedioate + L-Glutamate (R04475, EC 2.6.1.17). Catalysed by acetylornithine/N-succinyldiaminopimelate aminotransferase: EPH95_06930.
(7) N-Succinyl-LL-2,6-diaminoheptanedioate => LL-2,6-Diaminoheptanedioate. N-Succinyl-LL-2,6-diaminoheptanedioate + H2O <=> Succinate + LL-2,6-Diaminoheptanedioate (R02734, EC 3.5.1.18). Catalysed by succinyl-diaminopimelate desuccinylase: EPH95_11690.
(8) LL-2,6-Diaminoheptanedioate => meso-2,6-Diaminoheptanedioate. Reaction R02735 (EPH95_09045), as in step 8 of module M00525.
(9) meso-2,6-Diaminoheptanedioate => L-Lysine. Reaction R00451 (lysA), as in step 9 of module M00525.

## Tryptophan biosynthesis, chorismate => tryptophan (module M00023, partly present)
(1) Chorismate => Anthranilate. Chorismate + Ammonia <=> Anthranilate + Pyruvate + H2O (R00985, EC 4.1.3.27). Catalysed by anthranilate synthase component I: EPH95_01215. Alternatively: Chorismate + L-Glutamine <=> Anthranilate + Pyruvate + L-Glutamate (R00986, EC 4.1.3.27). Catalysed by anthranilate synthase component I: EPH95_01215.
(2) Anthranilate => N-(5-Phospho-D-ribosyl)anthranilate. N-(5-Phospho-D-ribosyl)anthranilate + Diphosphate <=> Anthranilate + 5-Phospho-alpha-D-ribose 1-diphosphate (R01073, EC 2.4.2.18). Catalysed by anthranilate phosphoribosyltransferase: trpD (EPH95_01220).
(3) N-(5-Phospho-D-ribosyl)anthranilate <=> 1-(2-Carboxyphenylamino)-1-deoxy-D-ribulose 5-phosphate (R03509, EC 5.3.1.24). Catalysed by phosphoribosylanthranilate isomerase: EPH95_01230.
(4) 1-(2-Carboxyphenylamino)-1-deoxy-D-ribulose 5-phosphate => Indoleglycerol phosphate. 1-(2-Carboxyphenylamino)-1-deoxy-D-ribulose 5-phosphate <=> Indoleglycerol phosphate + CO2 + H2O (R03508, EC 4.1.1.48). Catalysed by indole-3-glycerol phosphate synthase: trpC (EPH95_01225).
(5) Indoleglycerol phosphate => L-Tryptophan. L-Serine + Indoleglycerol phosphate <=> L-Tryptophan + D-Glyceraldehyde 3-phosphate + H2O (R02722, EC 4.2.1.20). Catalysed by tryptophan synthase alpha chain: EPH95_01240; tryptophan synthase beta chain: trpB (EPH95_01235).

## Glycolysis, core module involving three-carbon compounds (module M00002, partly present)
(1) Glycerone phosphate <=> D-Glyceraldehyde 3-phosphate. D-Glyceraldehyde 3-phosphate <=> Glycerone phosphate (R01015, EC 5.3.1.1). Catalysed by triosephosphate isomerase (TIM): EPH95_12440.
(2) D-Glyceraldehyde 3-phosphate <=> 3-Phospho-D-glyceroyl phosphate. D-Glyceraldehyde 3-phosphate + Orthophosphate + NAD+ <=> 3-Phospho-D-glyceroyl phosphate + NADH + H+ (R01061, EC 1.2.1.12, 1.2.1.59). Catalysed by glyceraldehyde 3-phosphate dehydrogenase (phosphorylating): gap (EPH95_12430); glyceraldehyde-3-phosphate dehydrogenase (NAD(P)+) (phosphorylating): EPH95_07985. Alternatively: D-Glyceraldehyde 3-phosphate + Orthophosphate + NADP+ <=> 3-Phospho-D-glyceroyl phosphate + NADPH + H+ (R01063, EC 1.2.1.59). Catalysed by glyceraldehyde-3-phosphate dehydrogenase (NAD(P)+) (phosphorylating): EPH95_07985.
(3) 3-Phospho-D-glyceroyl phosphate <=> 3-Phospho-D-glycerate. ATP + 3-Phospho-D-glycerate <=> ADP + 3-Phospho-D-glyceroyl phosphate (R01512, EC 2.7.2.3). Catalysed by phosphoglycerate kinase: EPH95_12435.
(4) 3-Phospho-D-glycerate <=> 2-Phospho-D-glycerate. 2-Phospho-D-glycerate <=> 3-Phospho-D-glycerate (R01518, EC 5.4.2.11, 5.4.2.12). Catalysed by 2,3-bisphosphoglycerate-independent phosphoglycerate mutase: EPH95_12445; 2,3-bisphosphoglycerate-dependent phosphoglycerate mutase: EPH95_16780.
(5) 2-Phospho-D-glycerate <=> Phosphoenolpyruvate. 2-Phospho-D-glycerate <=> Phosphoenolpyruvate + H2O (R00658, EC 4.2.1.11). Catalysed by enolase 1/2/3: EPH95_12450.
(6) Phosphoenolpyruvate => Pyruvate. Reaction R00200. No gene is listed for this step.

## Arginine biosynthesis, glutamate => acetylcitrulline => arginine (module M00845, partly present)
(1) L-Glutamate => N-Acetyl-L-glutamate. Reaction R00259. No gene is listed for this step.
(2) N-Acetyl-L-glutamate => N-Acetyl-L-glutamate 5-phosphate. ATP + N-Acetyl-L-glutamate <=> ADP + N-Acetyl-L-glutamate 5-phosphate (R02649, EC 2.7.2.8). Catalysed by acetylglutamate kinase: argB (EPH95_06935).
(3) N-Acetyl-L-glutamate 5-phosphate => N-Acetyl-L-glutamate 5-semialdehyde. N-Acetyl-L-glutamate 5-semialdehyde + Orthophosphate + NADP+ <=> N-Acetyl-L-glutamate 5-phosphate + NADPH + H+ (R03443, EC 1.2.1.38). Catalysed by N-acetyl-gamma-glutamyl-phosphate reductase: EPH95_06945.
(4) N-Acetyl-L-glutamate 5-semialdehyde => N-Acetylornithine. N-Acetylornithine + 2-Oxoglutarate <=> N-Acetyl-L-glutamate 5-semialdehyde + L-Glutamate (R02283, EC 2.6.1.11). Catalysed by acetylornithine/N-succinyldiaminopimelate aminotransferase: EPH95_06930.
(5) N-Acetylornithine + Carbamoyl phosphate => N-Acetyl-L-citrulline. Reaction R07245. No gene is listed for this step.
(6) N-Acetyl-L-citrulline => L-Citrulline. N-Acetyl-L-citrulline + H2O <=> Acetate + L-Citrulline (R09107, EC 3.5.1.16). Catalysed by acetylornithine deacetylase: EPH95_09180.
(7) L-Citrulline + L-Aspartate => N-(L-Arginino)succinate. Reaction R01954 (EPH95_08210), as in step 2 of module M00844.
(8) N-(L-Arginino)succinate => L-Arginine + Fumarate. Reaction R01086 (argH), as in step 3 of module M00844.

## Phenylalanine biosynthesis, chorismate => phenylpyruvate => phenylalanine (module M00024, partly present)
(1) Chorismate <=> Prephenate (R01715, EC 5.4.99.5). Catalysed by chorismate mutase: aroH (EPH95_01210); chorismate mutase: EPH95_17915; 3-deoxy-7-phosphoheptulonate synthase / chorismate mutase: aroF.
(2) Prephenate => Phenylpyruvate. Prephenate <=> Phenylpyruvate + H2O + CO2 (R01373, EC 4.2.1.51). Catalysed by prephenate dehydratase: pheA (EPH95_17920).
(3) Phenylpyruvate => L-Phenylalanine. L-Phenylalanine + 2-Oxoglutarate <=> Phenylpyruvate + L-Glutamate (R00694, EC 2.6.1.1, 2.6.1.9). Catalysed by aspartate aminotransferase: EPH95_01355; histidinol-phosphate aminotransferase: EPH95_01245.

## Tyrosine biosynthesis, chorismate => HPP => tyrosine (module M00025, partly present)
(1) Chorismate => Prephenate. Reaction R01715 (aroH, EPH95_17915, aroF), as in step 1 of module M00024.
(2) Prephenate => 3-(4-Hydroxyphenyl)pyruvate. Prephenate + NAD+ <=> 3-(4-Hydroxyphenyl)pyruvate + CO2 + NADH + H+ (R01728, EC 1.3.1.12). Catalysed by prephenate dehydrogenase: EPH95_01250.
(3) 3-(4-Hydroxyphenyl)pyruvate => L-Tyrosine. L-Tyrosine + 2-Oxoglutarate <=> 3-(4-Hydroxyphenyl)pyruvate + L-Glutamate (R00734, EC 2.6.1.1, 2.6.1.9). Catalysed by aspartate aminotransferase: EPH95_01355; histidinol-phosphate aminotransferase: EPH95_01245.

## Isoleucine biosynthesis, pyruvate => 2-oxobutanoate (module M00535, partly present)
(1) Pyruvate => (R)-2-Methylmalate. Reaction R07399. No gene is listed for this step.
(2) (R)-2-Methylmalate => 2-Methylmaleate. (R)-2-Methylmalate <=> 2-Methylmaleate + H2O (R03896, EC 4.2.1.35). Catalysed by 3-isopropylmalate/(R)-2-methylmalate dehydratase large subunit: leuC (EPH95_07545); 3-isopropylmalate/(R)-2-methylmalate dehydratase small subunit: leuD (EPH95_07540).
(3) 2-Methylmaleate => D-erythro-3-Methylmalate. 2-Methylmaleate + H2O <=> D-erythro-3-Methylmalate (R03898, EC 4.2.1.35). Catalysed by 3-isopropylmalate/(R)-2-methylmalate dehydratase large subunit: leuC; 3-isopropylmalate/(R)-2-methylmalate dehydratase small subunit: leuD.
(4) D-erythro-3-Methylmalate => 2-Oxobutanoate. 2-Oxobutanoate + CO2 + NADH + H+ <=> D-erythro-3-Methylmalate + NAD+ (R00994, EC 1.1.1.85). Catalysed by 3-isopropylmalate dehydrogenase: leuB (EPH95_07550).

## Cysteine biosynthesis, methionine => cysteine (module M00609, partly present)
(1) L-Methionine => S-Adenosyl-L-methionine. Orthophosphate + Diphosphate + S-Adenosyl-L-methionine <=> ATP + L-Methionine + H2O (R00177, EC 2.5.1.6). Catalysed by S-adenosylmethionine synthetase: EPH95_08705.
(2) S-Adenosyl-L-methionine => S-Adenosyl-L-homocysteine. Reaction R10404. No gene is listed for this step.
(3) S-Adenosyl-L-homocysteine => S-Ribosyl-L-homocysteine. S-Adenosyl-L-homocysteine + H2O <=> S-Ribosyl-L-homocysteine + Adenine (R00194, EC 3.2.2.9). Catalysed by adenosylhomocysteine nucleosidase: mtnN (EPH95_18160).
(4) S-Ribosyl-L-homocysteine => L-Homocysteine. S-Ribosyl-L-homocysteine <=> (S)-4,5-Dihydroxypentane-2,3-dione + L-Homocysteine (R01291, EC 4.4.1.21). Catalysed by S-ribosylhomocysteine lyase: EPH95_08935.
(5) L-Homocysteine => L-Cystathionine. Reaction R10305. No gene is listed for this step.
(6) L-Cystathionine => L-Cysteine. Reaction R01001. No gene is listed for this step.

## Serine biosynthesis, glycerate-3P => serine (module M00020, partly present)
(1) 3-Phospho-D-glycerate <=> 3-Phosphonooxypyruvate. Reaction R01513. No gene is listed for this step.
(2) 3-Phosphonooxypyruvate <=> O-Phospho-L-serine. O-Phospho-L-serine + 2-Oxoglutarate <=> 3-Phosphonooxypyruvate + L-Glutamate (R04173, EC 2.6.1.52). Catalysed by phosphoserine aminotransferase: serC (EPH95_17840).
(3) O-Phospho-L-serine => L-Serine. O-Phospho-L-serine + H2O <=> L-Serine + Orthophosphate (R00582, EC 3.1.3.3). Catalysed by phosphoserine phosphatase: EPH95_01585.

## Further reactions
L-Threonine => 2-Oxobutanoate. L-Threonine <=> 2-Oxobutanoate + Ammonia (R00996, EC 4.3.1.19). Catalysed by threonine dehydratase: ilvA (EPH95_01420), eutB (EPH95_09820).
N-Acetylornithine => L-Ornithine. N-Acetylornithine + H2O <=> Acetate + L-Ornithine (R00669, EC 3.5.1.16). Catalysed by acetylornithine deacetylase: EPH95_09180.
L-Arginine => L-Ornithine + Urea. L-Arginine + H2O <=> L-Ornithine + Urea (R00551, EC 3.5.3.1). Catalysed by arginase: rocF (EPH95_00430).
O-Phospho-L-homoserine => L-Threonine. O-Phospho-L-homoserine + H2O <=> L-Threonine + Orthophosphate (R01466, EC 4.2.3.1). Catalysed by threonine synthase: EPH95_09090.
D-arabino-Hex-3-ulose 6-phosphate <=> D-Fructose 6-phosphate (R05339, EC 5.3.1.27). Catalysed by 6-phospho-3-hexuloisomerase: hxlB (EPH95_16415).
D-Fructose 6-phosphate <=> D-Fructose 1,6-bisphosphate. ATP + D-Fructose 6-phosphate <=> ADP + D-Fructose 1,6-bisphosphate (R00756, EC 2.7.1.11). Catalysed by 6-phosphofructokinase 1: pfkA (EPH95_08120).
D-Fructose 1,6-bisphosphate <=> D-Glyceraldehyde 3-phosphate. D-Fructose 1,6-bisphosphate <=> Glycerone phosphate + D-Glyceraldehyde 3-phosphate (R01068, EC 4.1.2.13). Catalysed by fructose-bisphosphate aldolase, class I: EPH95_03635.
L-Arogenate => L-Phenylalanine. L-Arogenate <=> L-Phenylalanine + H2O + CO2 (R00691, EC 4.2.1.51). Catalysed by prephenate dehydratase: pheA.
D-Ribose 5-phosphate => 5-Phospho-alpha-D-ribose 1-diphosphate. ATP + D-Ribose 5-phosphate <=> AMP + 5-Phospho-alpha-D-ribose 1-diphosphate (R01049, EC 2.7.6.1). Catalysed by ribose-phosphate pyrophosphokinase: EPH95_10570, EPH95_14360.
L-Aspartate 4-semialdehyde => L-2,4-Diaminobutanoate. L-Glutamate + L-Aspartate 4-semialdehyde <=> 2-Oxoglutarate + L-2,4-Diaminobutanoate (R06977, EC 2.6.1.76). Catalysed by diaminobutyrate-2-oxoglutarate transaminase: ectB (EPH95_17405).
Pyruvate => Oxaloacetate. ATP + Pyruvate + HCO3- <=> ADP + Orthophosphate + Oxaloacetate (R00344, EC 6.4.1.1). Catalysed by pyruvate carboxylase: pyc (EPH95_05130).
3-Methyl-2-oxobutanoic acid => alpha-Isopropylmalate. alpha-Isopropylmalate + CoA <=> Acetyl-CoA + 3-Methyl-2-oxobutanoic acid + H2O (R01213, EC 2.3.3.13). Catalysed by 2-isopropylmalate synthase: EPH95_07555.
alpha-Isopropylmalate => (2R,3S)-3-Isopropylmalate. (2R,3S)-3-Isopropylmalate <=> alpha-Isopropylmalate (R10170, EC 4.2.1.33). Catalysed by 3-isopropylmalate/(R)-2-methylmalate dehydratase large subunit: leuC; 3-isopropylmalate/(R)-2-methylmalate dehydratase small subunit: leuD.
(2R,3S)-3-Isopropylmalate => 4-Methyl-2-oxopentanoate. (2R,3S)-3-Isopropylmalate + NAD+ <=> 4-Methyl-2-oxopentanoate + CO2 + NADH + H+ (R10052, EC 1.1.1.85). Catalysed by 3-isopropylmalate dehydrogenase: leuB.
L-Aspartate <=> Oxaloacetate. L-Aspartate + 2-Oxoglutarate <=> Oxaloacetate + L-Glutamate (R00355, EC 2.6.1.1). Catalysed by aspartate aminotransferase: EPH95_01355.
L-Aspartate => L-Asparagine. ATP + L-Aspartate + L-Glutamine + H2O <=> AMP + Diphosphate + L-Asparagine + L-Glutamate (R00578, EC 6.3.5.4). Catalysed by asparagine synthase (glutamine-hydrolysing): asnB (EPH95_14530).
L-Glutamine => L-Glutamate. 2 L-Glutamate + NADP+ <=> L-Glutamine + 2-Oxoglutarate + NADPH + H+ (R00114, EC 1.4.1.13). Catalysed by glutamate synthase (NADPH) large chain: gltB (EPH95_01480).
Glycine <=> L-Serine. 5,10-Methylenetetrahydrofolate + Glycine + H2O <=> Tetrahydrofolate + L-Serine (R00945, EC 2.1.2.1). Catalysed by glycine hydroxymethyltransferase: EPH95_11715.
L-Serine => Pyruvate. L-Serine <=> Pyruvate + Ammonia (R00220, EC 4.3.1.19). Catalysed by threonine dehydratase: ilvA, eutB.
(S)-1-Pyrroline-5-carboxylate => L-Proline. L-Proline + NAD+ <=> (S)-1-Pyrroline-5-carboxylate + NADH + H+ (R01248, EC 1.5.1.2). Catalysed by pyrroline-5-carboxylate reductase: proC.
O-Phospho-L-serine => L-Cysteine. O-Phospho-L-serine + Hydrogen sulfide <=> L-Cysteine + Orthophosphate (R07274, EC 2.5.1.47). Catalysed by cysteine synthase: cysK.
L-Histidinol => L-Histidine. L-Histidinol + 2 NAD+ + H2O <=> L-Histidine + 2 NADH + 2 H+ (R01158, EC 1.1.1.23). Catalysed by histidinol dehydrogenase: hisD.
L-Leucine <=> 4-Methyl-2-oxopentanoate. L-Leucine + 2-Oxoglutarate <=> 4-Methyl-2-oxopentanoate + L-Glutamate (R01090, EC 2.6.1.42). Catalysed by branched-chain amino acid aminotransferase: ilvE, EPH95_12580.

## Modules complete in this genome
Valine/isoleucine biosynthesis, pyruvate => valine / 2-oxobutanoate => isoleucine (M00019)
Cysteine biosynthesis, serine => cysteine (M00021)
Shikimate pathway, phosphoenolpyruvate + erythrose-4P => chorismate (M00022)
Histidine biosynthesis, PRPP => histidine (M00026)
Ectoine biosynthesis, aspartate => ectoine (M00033)
Citrate cycle, first carbon oxidation, oxaloacetate => 2-oxoglutarate (M00010)
PRPP biosynthesis, ribose-5P => PRPP (M00005)
Lysine biosynthesis, acetyl-DAP pathway, aspartate => lysine (M00525)
Pentose phosphate pathway, non-oxidative phase, fructose-6P => ribose-5P (M00007)
Proline biosynthesis, glutamate => proline (M00015)
Methionine biosynthesis, aspartate => homoserine => methionine (M00017)
Threonine biosynthesis, aspartate => homoserine => threonine (M00018)
Isoleucine biosynthesis, threonine => 2-oxobutanoate => isoleucine (M00570)
Leucine biosynthesis, 2-oxoisovalerate => 2-oxoisocaproate (M00432)
Arginine biosynthesis, ornithine => arginine (M00844)
